iAF1260 with DNA polymerase gene associations (u003f/transcript2flux): Inorganic Ion Transport and Metabolism
Organism: Escherichia coli str. K-12 substr. MG1655
105 reactions and 74 genes.

1. silver transport out via proton antiport (AGt3)
   silver [cytosol] + H [extra_organism] => H [cytosol] + silver [extra_organism]
   Genes: cusC [b0572] and cusF [b0573] and cusB [b0574] and cusA [b0575]

2. aerobactin reductase (ARBTNR1)
   2 Aerobactin + FADH2 => 2 aerobactin minus Fe3 + FAD + 2 Fe2 + 2 H  (cytosol)

3. aerobactin secretion to periplasm (ARBTNtpp)
   aerobactin minus Fe3 [cytosol] + H [periplasm] => H [cytosol] + aerobactin minus Fe3 [periplasm]

4. iron Fe2 transport out via proton antiport periplasm (FE2t3pp)
   Fe2 [cytosol] + H [periplasm] => H [cytosol] + Fe2 [periplasm]
   Genes: fieF [b3915]

5. iron II transport via ABC system periplasm (FE2abcpp)
   ATP [cytosol] + H2O [cytosol] + Fe2 [periplasm] => ADP [cytosol] + Fe2 [cytosol] + H [cytosol] + Phosphate [cytosol]
   Genes: feoB [b3409]

6. iron II transport in via proton symport periplasm (FE2t2pp)
   Fe2 [periplasm] + H [periplasm] => Fe2 [cytosol] + H [cytosol]
   Genes: mntH [b2392]

7. iron 2 transport in via permease no H (FE2tpp)
   Fe2 [periplasm] => Fe2 [cytosol]
   Genes: zupT [b3040]

8. ferroxidase (FEROpp), EC 1.16.3.1
   4 Fe2 + 4 H + O2 => 4 Fe3 + 2 H2O  (periplasm)
   Genes: cueO [b0123]

9. iron III transport via ABC system periplasm to cytoplasm (FE3abcpp), EC 3.6.3.30
   ATP [cytosol] + H2O [cytosol] + Fe3 [periplasm] => ADP [cytosol] + Fe3 [cytosol] + H [cytosol] + Phosphate [cytosol]

10. aerobactin reductase (ARBTNR2)
   2 Aerobactin + Reduced FMN => 2 aerobactin minus Fe3 + 2 Fe2 + FMN + 2 H  (cytosol)

11. aerobactin reductase (ARBTNR3)
   2 Aerobactin + Reduced riboflavin => 2 aerobactin minus Fe3 + 2 Fe2 + 2 H + Riboflavin  (cytosol)

12. aerobactin Fe loading reaction spontaneous (ARBTNexs)
   aerobactin minus Fe3 + Fe3 => Aerobactin  (extra_organism)
   Genes: none (spontaneous)

13. arsenate reductase (ASR), EC 1.20.4.1
   arsenate + 2 Reduced glutathione => arsenite + Oxidized glutathione + H2O  (cytosol)
   Genes: arsC [b3503] and grxB [b1064]

14. calcium Ca2 transport out via proton antiport periplasm (CA2t3pp)
   Calcium [cytosol] + H [periplasm] => H [cytosol] + Calcium [periplasm]
   Genes: chaA [b1216]

15. calcium sodium antiporter 11 (CAt6pp)
   Calcium [cytosol] + Sodium [periplasm] <=> Sodium [cytosol] + Calcium [periplasm]
   Genes: yrbG [b3196]

16. chloride transport out via proton antiport 21 periplasm (CLt3_2pp)
   H [cytosol] + 2 Chloride [periplasm] => 2 Chloride [cytosol] + H [periplasm]
   Genes: clcA [b0155] or clcB [b1592]

17. Cobalt Co2 ABC transporter periplasm (COBALT2abcpp)
   ATP [cytosol] + Co2 [cytosol] + H2O [cytosol] => ADP [cytosol] + H [cytosol] + Phosphate [cytosol] + Co2 [periplasm]
   Genes: zntA [b3469]

18. cobalt Co2 transport out via proton antiport periplasm (COBALT2t3pp)
   Co2 [cytosol] + H [periplasm] => H [cytosol] + Co2 [periplasm]
   Genes: fieF [b3915] or zitB [b0752]

19. cobalt transport in via permease no H (COBALT2tpp)
   Co2 [periplasm] => Co2 [cytosol]
   Genes: zupT [b3040] or corA [b3816]

20. coprogen Fe III reductase (CPGNR1)
   2 coprogen + FADH2 => 2 coprogen unloaded no Fe III + FAD + 2 Fe2 + 2 H  (cytosol)

21. coprogen unloaded secretion (CPGNUtpp)
   coprogen unloaded no Fe III [cytosol] + H [periplasm] => H [cytosol] + coprogen unloaded no Fe III [periplasm]

22. coprogen unloaded secretion extracellular (CPGNUtex)
   coprogen unloaded no Fe III [periplasm] + H [periplasm] => H [cytosol] + coprogen unloaded no Fe III [extra_organism]

23. coprogen Fe loading reaction spontaneaous (CPGNexs)
   coprogen unloaded no Fe III + Fe3 => coprogen  (extra_organism)
   Genes: none (spontaneous)

24. coprogen Fe III reductase (CPGNR2)
   2 coprogen + Reduced FMN => 2 coprogen unloaded no Fe III + 2 Fe2 + FMN + 2 H  (cytosol)

25. coprogen Fe III reductase (CPGNR3)
   2 coprogen + Reduced riboflavin => 2 coprogen unloaded no Fe III + 2 Fe2 + 2 H + Riboflavin  (cytosol)

26. Copper Cu 1 ABC transporter periplasm (CU1abcpp), EC 3.6.3.54
   ATP [cytosol] + Cu [cytosol] + H2O [cytosol] => ADP [cytosol] + H [cytosol] + Phosphate [cytosol] + Cu [periplasm]
   Genes: copA [b0484]

27. Cuprous Oxidase Cu1 (CU1Opp), EC 1.16.3
   4 Cu + 4 H + O2 => 4 Cu2 + 2 H2O  (periplasm)
   Genes: cueO [b0123]

28. copper transport in via permease no H (CU2tpp)
   Cu2 [periplasm] => Cu2 [cytosol]
   Genes: zupT [b3040]

29. Copper Cu2 ABC transporter periplasm (CU2abcpp), EC 3.6.3, 3.6.3.4
   ATP [cytosol] + Cu2 [cytosol] + H2O [cytosol] => ADP [cytosol] + H [cytosol] + Phosphate [cytosol] + Cu2 [periplasm]
   Genes: zntA [b3469]

30. Cyanide sulfurtransferase periplasmic (CYANSTpp), EC 2.8.1.1
   Hydrogen cyanide CHN + Thiosulfate => H + Sulfite + Thiocyanate CNS  (periplasm)
   Genes: pspE [b1308]

31. FMNH2 dependent monooxygenase (FDMO), EC 1.14.14.5
   Reduced FMN + Isethionic acid + O2 => FMN + Glycolaldehyde + H + H2O + Sulfite  (cytosol)
   Genes: ssuD [b0935]

32. FMNH2 dependent monooxygenase methanesulfonate (FDMO2), EC 1.14.14.34, 1.14.14.5, 1.14.14.
   Reduced FMN + methanesulfonate + O2 => Formaldehyde + FMN + H + H2O + Sulfite  (cytosol)
   Genes: ssuD [b0935]

33. FMNH2 dependent monooxygenase ethanesulfonate (FDMO3)
   ethanesulfonate + Reduced FMN + O2 => Acetaldehyde + FMN + H + H2O + Sulfite  (cytosol)
   Genes: ssuD [b0935]

34. FMNH2 dependent monooxygenase butanesulfonate (FDMO4), EC 1.14.14.5
   butanesulfonate + Reduced FMN + O2 => Butanal + FMN + H + H2O + Sulfite  (cytosol)
   Genes: ssuD [b0935]

35. FMNH2 dependent monooxygenase sulfoacetate (FDMO6)
   Reduced FMN + O2 + sulfoacetate => FMN + Glyoxylate + H + H2O + Sulfite  (cytosol)
   Genes: ssuD [b0935]

36. iron transport from ferric dicitrate via ABC system periplasm (FE3DCITabcpp)
   ATP [cytosol] + H2O [cytosol] + Fe III dicitrate [periplasm] => ADP [cytosol] + 2 Citrate [cytosol] + Fe3 [cytosol] + H [cytosol] + Phosphate [cytosol]
   Genes: fecB [b4290] and fecC [b4289] and fecD [b4288] and fecE [b4287]

37. ferric 2 3 dihydroxybenzoylserine transport via ABC system periplasm (FE3DHBZSabcpp)
   ATP [cytosol] + H2O [cytosol] + ferric 2 3 dihydroxybenzoylserine [periplasm] => ADP [cytosol] + ferric 2 3 dihydroxybenzoylserine [cytosol] + H [cytosol] + Phosphate [cytosol]
   Genes: fepB [b0592] and fepC [b0588] and fepD [b0590] and fepG [b0589]

38. release of Fe III from ferric 2 3 dihydroxybenzoylserine (FE3DHBZR)
   ferric 2 3 dihydroxybenzoylserine => 2 3 dihydroxybenzoylserine + Fe3  (cytosol)

39. ferric dicitrate transport via ABC system periplasm (FE3HOXabcpp)
   ATP [cytosol] + H2O [cytosol] + Fe III hydroxamate [periplasm] => ADP [cytosol] + Fe III hydroxamate [cytosol] + H [cytosol] + Phosphate [cytosol]
   Genes: fhuB [b0153] and fhuC [b0151] and fhuD [b0152]

40. Fe III hydroxamate reductase (FE3HOXR1)
   FADH2 + 2 Fe III hydroxamate => FAD + 2 Fe2 + 2 Fe III hydoxamate unloaded + 2 H  (cytosol)

41. Fe III hydroxamate unloaded secretion (FE3HOXUtex)
   Fe III hydoxamate unloaded [cytosol] + H [periplasm] => H [cytosol] + Fe III hydoxamate unloaded [periplasm]

42. Fe III hydroxamate unloaded secretion extracellular (FE3HOXUtpp)
   Fe III hydoxamate unloaded [periplasm] + H [periplasm] => H [cytosol] + Fe III hydoxamate unloaded [extra_organism]

43. Fe III hydroxamate Fe loading reaction spontaneaous (FE3HOXexs)
   Fe3 + Fe III hydoxamate unloaded => Fe III hydroxamate  (extra_organism)
   Genes: none (spontaneous)

44. Fe III hydroxamate reductase (FE3HOXR2)
   2 Fe III hydroxamate + Reduced FMN => 2 Fe2 + 2 Fe III hydoxamate unloaded + FMN + 2 H  (cytosol)

45. Fe III hydroxamate reductase (FE3HOXR3)
   2 Fe III hydroxamate + Reduced riboflavin => 2 Fe2 + 2 Fe III hydoxamate unloaded + 2 H + Riboflavin  (cytosol)

46. ferrichrome transport via ABC system periplasm (FECRMabcpp), EC 3.6.3.34
   ATP [cytosol] + H2O [cytosol] + Ferrichrome [periplasm] => ADP [cytosol] + Ferrichrome [cytosol] + H [cytosol] + Phosphate [cytosol]
   Genes: fhuB [b0153] and fhuC [b0151] and fhuD [b0152]

47. Ferrichrome reductase (FECRMR1)
   FADH2 + 2 Ferrichrome => FAD + 2 Fe2 + 2 Ferrichrome minus Fe III + 2 H  (cytosol)

48. ferrichrome minus Fe secretion to periplasm (FECRMUtpp)
   Ferrichrome minus Fe III [cytosol] + H [periplasm] => H [cytosol] + Ferrichrome minus Fe III [periplasm]

49. ferrichrome minus Fe secretion to extracellular (FECRMUtex)
   Ferrichrome minus Fe III [periplasm] + H [periplasm] => H [cytosol] + Ferrichrome minus Fe III [extra_organism]

50. ferrichrome Fe III loading reaction spontaneous (FECRMexs)
   Fe3 + Ferrichrome minus Fe III => Ferrichrome  (extra_organism)
   Genes: none (spontaneous)

51. Ferrichrome reductase (FECRMR2)
   2 Ferrichrome + Reduced FMN => 2 Fe2 + 2 Ferrichrome minus Fe III + FMN + 2 H  (cytosol)

52. Ferrichrome reductase (FECRMR3)
   2 Ferrichrome + Reduced riboflavin => 2 Fe2 + 2 Ferrichrome minus Fe III + 2 H + Riboflavin  (cytosol)

53. Fe enterobactin transport via ABC system periplasm (FEENTERabcpp), EC 3.6.3.34
   ATP [cytosol] + H2O [cytosol] + Fe enterobactin [periplasm] => ADP [cytosol] + Fe enterobactin [cytosol] + H [cytosol] + Phosphate [cytosol]
   Genes: fepB [b0592] and fepC [b0588] and fepD [b0590] and fepG [b0589]

54. Enterochelin Esterase Fe containing (ENTERES2)
   Fe enterobactin + 3 H2O => 3 2 3 dihydroxybenzoylserine + Fe3 + 3 H  (cytosol)
   Genes: fes [b0585]

55. Fe enterobactin reduction Fe III unloading (FEENTERR1)
   FADH2 + 2 Fe enterobactin => 2 Enterochelin + FAD + 2 Fe2 + 2 H  (cytosol)

56. Enterochelin Esterase (ENTERES), EC 3.1.1
   Enterochelin + 3 H2O => 3 2 3 dihydroxybenzoylserine + 3 H  (cytosol)
   Genes: fes [b0585]

57. Fe enterobactin reduction Fe III unloading (FEENTERR2)
   2 Fe enterobactin + Reduced FMN => 2 Enterochelin + 2 Fe2 + FMN + 2 H  (cytosol)

58. Fe enterobactin reduction Fe III unloading (FEENTERR3)
   2 Fe enterobactin + Reduced riboflavin => 2 Enterochelin + 2 Fe2 + 2 H + Riboflavin  (cytosol)

59. enterochelin transport secretion periplasm (FEENTERtex)
   Enterochelin [periplasm] + H [periplasm] => H [cytosol] + Enterochelin [extra_organism]

60. enterobactin Fe III binding spontaneous (FEENTERexs)
   Enterochelin + Fe3 => Fe enterobactin  (extra_organism)
   Genes: none (spontaneous)

61. ferroxamine transport via ABC system periplasm (FEOXAMabcpp)
   ATP [cytosol] + H2O [cytosol] + ferroxamine [periplasm] => ADP [cytosol] + ferroxamine [cytosol] + H [cytosol] + Phosphate [cytosol]
   Genes: fhuB [b0153] and fhuC [b0151] and fhuD [b0152]

62. ferroxamine reductase (FEOXAMR1)
   FADH2 + 2 ferroxamine => FAD + 2 Fe2 + 2 ferroxamine minus Fe 3 + 2 H  (cytosol)

63. ferroxamine minus Fe3 secretion to periplasm (FEOXAMUtpp)
   ferroxamine minus Fe 3 [cytosol] + H [periplasm] => H [cytosol] + ferroxamine minus Fe 3 [periplasm]

64. ferroxamine minus Fe3 secretion to extracellular (FEOXAMUtex)
   ferroxamine minus Fe 3 [periplasm] + H [periplasm] => H [cytosol] + ferroxamine minus Fe 3 [extra_organism]

65. ferroxamine Fe3 loading reaction spontaneous (FEOXAMexs)
   Fe3 + ferroxamine minus Fe 3 => ferroxamine  (extra_organism)
   Genes: none (spontaneous)

66. ferroxamine reductase (FEOXAMR2)
   2 ferroxamine + Reduced FMN => 2 Fe2 + 2 ferroxamine minus Fe 3 + FMN + 2 H  (cytosol)

67. ferroxamine reductase (FEOXAMR3)
   2 ferroxamine + Reduced riboflavin => 2 Fe2 + 2 ferroxamine minus Fe 3 + 2 H + Riboflavin  (cytosol)

68. Hydrogen sulfide oxidation (H2SO)
   Hydrogen sulfide + 2 O2 => 2 H + Sulfate  (cytosol)

69. Mercury Hg2 ABC transporter periplasm (HG2abcpp)
   ATP [cytosol] + H2O [cytosol] + Hg2 [cytosol] => ADP [cytosol] + H [cytosol] + Phosphate [cytosol] + Hg2 [periplasm]
   Genes: zntA [b3469]

70. mercury Hg2 transport out via proton antiport periplasm (HG2t3pp)
   Hg2 [cytosol] + H [periplasm] => H [cytosol] + Hg2 [periplasm]
   Genes: fieF [b3915]

71. magnesium Mg2 transport inout via proton antiport periplasm (MG2t3_2pp)
   2 H [cytosol] + magnesium [periplasm] <=> magnesium [cytosol] + 2 H [periplasm]

72. magnesium 2 transport in via diffusion (MG2tpp)
   magnesium [periplasm] => magnesium [cytosol]
   Genes: corA [b3816]

73. Magnesium Mg2 ABC transporter ubtake periplasm (MG2uabcpp), EC 3.6.3.2
   ATP [cytosol] + H2O [cytosol] + magnesium [periplasm] => ADP [cytosol] + H [cytosol] + magnesium [cytosol] + Phosphate [cytosol]
   Genes: mgtA [b4242]

74. molybdate transport via ABC system periplasm (MOBDabcpp), EC 3.6.3.29
   ATP [cytosol] + H2O [cytosol] + Molybdate [periplasm] => ADP [cytosol] + H [cytosol] + Molybdate [cytosol] + Phosphate [cytosol]
   Genes: (cysA [b2422] and cysP [b2425] and cysU [b2424] and cysW [b2423]) or (modA [b0763] and modB [b0764] and modC [b0765]) or (cysA [b2422] and cysU [b2424] and cysW [b2423] and sbp [b3917])

75. nitrious oxide transport diffusion (N2Otpp)
   Nitrous oxide [periplasm] <=> Nitrous oxide [cytosol]
   Genes: none (spontaneous)

76. sodium proton antiporter HNA is 15 periplasm (NAt3_1p5pp)
   2 Sodium [cytosol] + 3 H [periplasm] => 3 H [cytosol] + 2 Sodium [periplasm]
   Genes: nhaB [b1186]

77. sodium proton antiporter HNA is 2 periplasm (NAt3_2pp)
   Sodium [cytosol] + 2 H [periplasm] => 2 H [cytosol] + Sodium [periplasm]
   Genes: nhaA [b0019]

78. sodium transport out via proton antiport cytoplasm to periplasm (NAt3pp)
   Sodium [cytosol] + H [periplasm] => H [cytosol] + Sodium [periplasm]
   Genes: mdfA [b0842] or chaA [b1216]

79. ammonia reversible transport periplasm (NH4tpp)
   Ammonium [periplasm] <=> Ammonium [cytosol]
   Genes: amtB [b0451] (can also be spontaneous)

80. NO transport diffusion (NOtpp)
   Nitric oxide NO [periplasm] <=> Nitric oxide NO [cytosol]
   Genes: none (spontaneous)

81. o2 transport via diffusion periplasm (O2tpp)
   O2 [periplasm] <=> O2 [cytosol]
   Genes: none (spontaneous)

82. phosphate reversible transport via symport periplasm (PIt2rpp)
   H [periplasm] + Phosphate [periplasm] <=> H [cytosol] + Phosphate [cytosol]
   Genes: pitB [b2987] or pitA [b3493]

83. phosphate transport via ABC system uptake periplasm (PIuabcpp), EC 3.6.3.27
   ATP [cytosol] + H2O [cytosol] + Phosphate [periplasm] => ADP [cytosol] + H [cytosol] + 2 Phosphate [cytosol]
   Genes: pstA [b3726] and pstB [b3725] and pstC [b3727] and pstS [b3728]

84. SO2 transport via diffusion periplasm (SO2tpp)
   sulfur dioxide [periplasm] <=> sulfur dioxide [cytosol]
   Genes: none (spontaneous)

85. sulfate transport via ABC system periplasm (SULabcpp), EC 3.6.3.25
   ATP [cytosol] + H2O [cytosol] + Sulfate [periplasm] => ADP [cytosol] + H [cytosol] + Phosphate [cytosol] + Sulfate [cytosol]
   Genes: (cysA [b2422] and cysU [b2424] and cysW [b2423] and sbp [b3917]) or (modA [b0763] and modB [b0764] and modC [b0765]) or (cysA [b2422] and cysP [b2425] and cysU [b2424] and cysW [b2423])

86. thiosulfate transport via ABC system periplasm (TSULabcpp), EC 3.6.3.25
   ATP [cytosol] + H2O [cytosol] + Thiosulfate [periplasm] => ADP [cytosol] + H [cytosol] + Phosphate [cytosol] + Thiosulfate [cytosol]
   Genes: (cysA [b2422] and cysP [b2425] and cysU [b2424] and cysW [b2423]) or (cysA [b2422] and cysU [b2424] and cysW [b2423] and sbp [b3917])

87. tungstate transport via ABC system periplasm (TUNGSabcpp), EC 3.6.3.55
   ATP [cytosol] + H2O [cytosol] + tungstate [periplasm] => ADP [cytosol] + H [cytosol] + Phosphate [cytosol] + tungstate [cytosol]
   Genes: modA [b0763] and modB [b0764] and modC [b0765]

88. Cadmium Cd2 ABC transporter periplasm (CD2abcpp), EC 3.6.3.3, 3.6.3.46
   ATP [cytosol] + Cadmium [cytosol] + H2O [cytosol] => ADP [cytosol] + H [cytosol] + Phosphate [cytosol] + Cadmium [periplasm]
   Genes: zntA [b3469]

89. cadmium 2 transport in via permease no H (CD2tpp)
   Cadmium [periplasm] => Cadmium [cytosol]
   Genes: zupT [b3040]

90. cadmium Cd2 transport out via proton antiport periplasm (CD2t3pp)
   Cadmium [cytosol] + H [periplasm] => H [cytosol] + Cadmium [periplasm]
   Genes: zitB [b0752] or fieF [b3915]

91. Potassium ABC transporter periplasm (Kabcpp), EC 3.6.3.10, 3.6.3.12
   ATP [cytosol] + H2O [cytosol] + potassium [periplasm] => ADP [cytosol] + H [cytosol] + potassium [cytosol] + Phosphate [cytosol]
   Genes: kdpA [b0698] and kdpB [b0697] and kdpC [b0696]

92. potassium transport out via proton antiport periplasm (Kt3pp)
   potassium [cytosol] + H [periplasm] => H [cytosol] + potassium [periplasm]
   Genes: kefB [b3350] or kefC [b0047] or chaA [b1216] or mdfA [b0842]

93. potassium transport in via proton symport periplasm (Kt2pp)
   H [periplasm] + potassium [periplasm] => H [cytosol] + potassium [cytosol]
   Genes: kch [b1250] or (sapD [b1291] and trkA [b3290] and trkG [b1363]) or kup [b3747] or (sapD [b1291] and trkA [b3290] and trkH [b3849])

94. manganese Mn2 transport out via proton antiport periplasm (MN2t3pp)
   Mn2 [cytosol] + H [periplasm] => H [cytosol] + Mn2 [periplasm]
   Genes: fieF [b3915] or zitB [b0752]

95. manganese transport in via permease no H (MN2tpp)
   Mn2 [periplasm] => Mn2 [cytosol]
   Genes: zupT [b3040]

96. Nickle Ni2 ABC transporter periplasm (NI2abcpp), EC 3.6.3.24
   ATP [cytosol] + H2O [cytosol] + nickel [cytosol] => ADP [cytosol] + H [cytosol] + Phosphate [cytosol] + nickel [periplasm]
   Genes: zntA [b3469]

97. nickel 2 transport in via permease no H (NI2tpp)
   nickel [periplasm] => nickel [cytosol]
   Genes: corA [b3816]

98. nickle Ni2 transport out via proton antiport periplasm (NI2t3pp)
   nickel [cytosol] + H [periplasm] => H [cytosol] + nickel [periplasm]
   Genes: fieF [b3915] or zitB [b0752]

99. nickel transport via ABC system uptake periplasm (NI2uabcpp), EC 3.6.3.24
   ATP [cytosol] + H2O [cytosol] + nickel [periplasm] => ADP [cytosol] + H [cytosol] + nickel [cytosol] + Phosphate [cytosol]
   Genes: mgtA [b4242] or (nikA [b3476] and nikB [b3477] and nikC [b3478] and nikD [b3479] and nikE [b3480])

100. nitrite transport in via proton symport reversible periplasm (NO2t2rpp)
   H [periplasm] + Nitrite [periplasm] <=> H [cytosol] + Nitrite [cytosol]
   Genes: narK [b1223] or nirC [b3367]

101. nitrate transport in via nitrite antiport periplasm (NO3t7pp)
   Nitrite [cytosol] + Nitrate [periplasm] => Nitrate [cytosol] + Nitrite [periplasm]
   Genes: narK [b1223] or narU [b1469]

102. Zinc Zn2 ABC transporter periplasm (ZN2abcpp), EC 3.6.3.5
   ATP [cytosol] + H2O [cytosol] + Zinc [cytosol] => ADP [cytosol] + H [cytosol] + Phosphate [cytosol] + Zinc [periplasm]
   Genes: zntA [b3469]

103. zinc transport in via permease no H (ZN2tpp)
   Zinc [periplasm] => Zinc [cytosol]
   Genes: zupT [b3040]

104. zinc Zn2 transport out via proton antiport periplasm (ZN2t3pp)
   Zinc [cytosol] + H [periplasm] => H [cytosol] + Zinc [periplasm]
   Genes: zitB [b0752] or fieF [b3915]

105. zinc Zn2 transport via ABC system periplasm (ZNabcpp), EC 3.6.3.5
   ATP [cytosol] + H2O [cytosol] + Zinc [periplasm] => ADP [cytosol] + H [cytosol] + Phosphate [cytosol] + Zinc [cytosol]
   Genes: znuA [b1857] and znuB [b1859] and znuC [b1858]